Transport [c, e] in Saccharomyces cerevisiae S288C (part 2 of 2)
Subsystem of The Consensus Genome-Scale Metabolic Model of Yeast (hongzhonglu/digital_cell_course), a genome-scale metabolic model of Saccharomyces cerevisiae S288C. It holds 213 reactions and 86 genes.

124. 2',3'-Cyclic UMP transport in via proton symport (r_4373)
   H+ [extracellular] + 2',3'-cyclic UMP [extracellular] <-> H+ [cytoplasm] + 2',3'-cyclic UMP [cytoplasm]
   MetaNetX MNXR136674
   Note: added after the Biolog update (PR #149); seed:rxn11402;2',3'-cyclic UMP_P Source

125. 3-Sulfino-L-alanine transport via proton antiport (r_4375)
   H+ [extracellular] + 3-sulfino-L-alanine [extracellular] <-> H+ [cytoplasm] + 3-sulfino-L-alanine [cytoplasm]
   MetaNetX MNXR137086
   Note: added after the Biolog update (PR #149); seed:rxn12567;3-sulfino-L-alanine_S Source

126. 3AMP transport via diffusion (extracellular to periplasm) (r_4377)
   3'-AMP [extracellular] <-> 3'-AMP [cytoplasm]
   MetaNetX MNXR94857
   Note: added after the Biolog update (PR #149); seed:rxn07973;3'-AMP_P Source

127. Palatinose transport in via proton symport (r_4379)
   H+ [extracellular] + 6-O-alpha-D-glucopyranosyl-D-fructofuranose [extracellular] <-> H+ [cytoplasm] + 6-O-alpha-D-glucopyranosyl-D-fructofuranose [cytoplasm]
   MetaNetX MNXR102339
   Note: added after the Biolog update (PR #149); seed:rxn05629;6-O-alpha-D-glucopyranosyl-D-fructofuranose_C Source

128. Acetylcysteine transport via proton symport (r_4381)
   H+ [extracellular] + N-acetyl-L-cysteine [extracellular] <-> H+ [cytoplasm] + N-acetyl-L-cysteine [cytoplasm]
   MetaNetX MNXR137052
   Note: added after the Biolog update (PR #149); seed:rxn12528;N-acetyl-L-cysteine_S Source

129. etrathionate transport via diffusion (r_4383)
   tetrathionate [extracellular] <-> tetrathionate [cytoplasm]
   MetaNetX MNXR104796
   Note: added after the Biolog update (PR #149); bigg:TETtex;tetrathionate_S Source

130. 5-Dehydro-D-gluconate transport via proton symport (r_4385)
   H+ [extracellular] + 5-dehydro-D-gluconate [extracellular] <-> H+ [cytoplasm] + 5-dehydro-D-gluconate [cytoplasm]
   MetaNetX MNXR95066
   Note: added after the Biolog update (PR #149); rhea:28819;5-dehydro-D-gluconate_C Source

131. ala-L-asp-L transport via proton symport (r_4387)
   H+ [extracellular] + Ala-Asp [extracellular] <-> H+ [cytoplasm] + Ala-Asp [cytoplasm]
   Genes: DAL5 or PTR2
   MetaNetX MNXR137135
   Note: added after the Biolog update (PR #149); seed:rxn12628;Ala-Asp_N Source

132. 2',3'-Cyclic CMP transport in via proton symport (r_4389)
   H+ [extracellular] + 2',3'-cyclic CMP [extracellular] <-> H+ [cytoplasm] + 2',3'-cyclic CMP [cytoplasm]
   MetaNetX MNXR136673
   Note: added after the Biolog update (PR #149); seed:rxn11401;2',3'-cyclic CMP_P Source

133. Methanol diffusion (r_4391)
   methanol [cytoplasm] -> methanol [extracellular]
   MetaNetX MNXR101464
   Note: added after the Biolog update (PR #149); rhea:34871;methyl alpha-D-glucopyranoside_C Source

134. alpha-Methyl-D-glucoside transport via proton symport (r_4392)
   H+ [extracellular] + methyl alpha-D-glucopyranoside [extracellular] <-> H+ [cytoplasm] + methyl alpha-D-glucopyranoside [cytoplasm]
   MetaNetX MNXR144815
   Note: added after the Biolog update (PR #149); seed:rxn12524;methyl alpha-D-glucopyranoside_C Source | MetaNetX ID curated (PR #220)

135. D-tagatose uptake via diffusion (r_4395)
   D-tagatose [extracellular] <-> D-tagatose [cytoplasm]
   Genes: HXT15 or HXT7 or HXT6 or HXT3 or HXT13 or HXT10 or HXT4 or HXT1 or HXT5 or HXT8 or HXT9 or HXT16 or HXT2 or HXT17 or HXT11
   MetaNetX MNXR104707
   Note: added after the Biolog update (PR #149); D-tagatose_C Source

136. Ala-Gln transport via proton symport (r_4398)
   H+ [extracellular] + Ala-Gln [extracellular] <-> H+ [cytoplasm] + Ala-Gln [cytoplasm]
   Genes: DAL5 or PTR2
   MetaNetX MNXR137087
   Note: added after the Biolog update (PR #149); seed:rxn12568;Ala-Gln_N Source

137. Ala-Thr transport via proton symport (extracellular to cytosol) (r_4402)
   H+ [extracellular] + Ala-Thr [extracellular] <-> H+ [cytoplasm] + Ala-Thr [cytoplasm]
   Genes: DAL5 or PTR2
   Note: added after the Biolog update (PR #149); Ala-Thr_N Source

138. Gly-Asn transport via proton symport (extracellular to cytosol) (r_4404)
   H+ [extracellular] + Gly-Asn [extracellular] <-> H+ [cytoplasm] + Gly-Asn [cytoplasm]
   Genes: DAL5 or PTR2
   Note: added after the Biolog update (PR #149); Gly-Asn_N Source

139. glycerol 1-phosphate transport (r_4405)
   glycerol 1-phosphate [extracellular] <-> glycerol 1-phosphate [cytoplasm]
   Note: added after the Biolog update (PR #149); glycerol 1-phosphate_P Source

140. D-O-Phosphoserine transport in/out via proton symport (r_4406)
   H+ [extracellular] + O-phosphonatooxy-D-serine(2-) [extracellular] <-> H+ [cytoplasm] + O-phosphonatooxy-D-serine(2-) [cytoplasm]
   MetaNetX MNXR103244
   Note: added after the Biolog update (PR #149); seed:rxn05639;O-phosphonatooxy-D-serine(2-)_P Source

141. L-alanyl-L-glutamate transport in via proton symport (r_4408)
   H+ [extracellular] + Ala-Glu [extracellular] <-> H+ [cytoplasm] + Ala-Glu [cytoplasm]
   Genes: DAL5 or PTR2
   MetaNetX MNXR101006
   Note: added after the Biolog update (PR #149); rhea:35131;Ala-Glu_N Source

142. L-Cysteate transport via proton symport (r_4419)
   H+ [extracellular] + L-cysteate [extracellular] <-> H+ [cytoplasm] + L-cysteate [cytoplasm]
   MetaNetX MNXR124424
   Note: added after the Biolog update (PR #149); seed:rxn12602;L-cysteate_S Source

143. 2-Hydroxyethanesulfonate transport via proton symport (r_4421)
   H+ [extracellular] + 2-hydroxyethane-1-sulfonate [extracellular] <-> H+ [cytoplasm] + 2-hydroxyethane-1-sulfonate [cytoplasm]
   MetaNetX MNXR137058
   Note: added after the Biolog update (PR #149); seed:rxn12535;2-hydroxyethane-1-sulfonate_S Source

144. 3-Oxalomalate transport via proton symport (r_4422)
   H+ [extracellular] + 3-oxalomalate(3-) [extracellular] <-> H+ [cytoplasm] + 3-oxalomalate(3-) [cytoplasm]
   MetaNetX MNXR137067
   Note: added after the Biolog update (PR #149); seed:rxn12545;3-oxalomalate(3-)_C Source

145. Gly-Gln transport via proton symport (r_4424)
   H+ [extracellular] + Gly-Gln [extracellular] <-> H+ [cytoplasm] + Gly-Gln [cytoplasm]
   Genes: DAL5 or PTR2
   MetaNetX MNXR137074
   Note: added after the Biolog update (PR #149); seed:rxn12555;Gly-Gln_N Source

146. N-Acetylmethionine transport via proton symport (r_4427)
   H+ [extracellular] + N(alpha)-acetyl-L-methionine [extracellular] <-> H+ [cytoplasm] + N(alpha)-acetyl-L-methionine [cytoplasm]
   MetaNetX MNXR137089
   Note: added after the Biolog update (PR #149); seed:rxn12570;N(alpha)-acetyl-L-methionine_S Source

147. Phosphotyrosine transport via proton symport (r_4428)
   H+ [extracellular] + O(4)-phospho-L-tyrosine [extracellular] <-> H+ [cytoplasm] + O(4)-phospho-L-tyrosine [cytoplasm]
   MetaNetX MNXR137095
   Note: added after the Biolog update (PR #149); seed:rxn12580;O(4)-phospho-L-tyrosine_P Source

148. Ala-His transport via proton symport (r_4429)
   H+ [extracellular] + Ala-His [extracellular] <-> H+ [cytoplasm] + Ala-His [cytoplasm]
   Genes: DAL5 or PTR2
   MetaNetX MNXR137107
   Note: added after the Biolog update (PR #149); seed:rxn12594;Ala-His_N Source

149. thymidine 3-monophosphate transport (r_4433)
   thymidine 3'-monophosphate [extracellular] <-> thymidine 3'-monophosphate [cytoplasm]
   Note: added after the Biolog update (PR #149); thymidine 3'-monophosphate_P Source

150. thymidine 5-monophosphate transport (r_4434)
   thymidine 5'-monophosphate [extracellular] <-> thymidine 5'-monophosphate [cytoplasm]
   Note: added after the Biolog update (PR #149); thymidine 5'-monophosphate_P Source

151. Gly-Glu transport via proton symport (extracellular to cytosol) (r_4437)
   H+ [extracellular] + Gly-Glu [extracellular] <-> H+ [cytoplasm] + Gly-Glu [cytoplasm]
   Genes: DAL5 or PTR2
   Note: added after the Biolog update (PR #149); Gly-Glu_N Source

152. 23cGMP transport via diffusion (extracellular to periplasm) (r_4443)
   2',3'-cyclic GMP [extracellular] <-> 2',3'-cyclic GMP [cytoplasm]
   MetaNetX MNXR94721
   Note: added after the Biolog update (PR #149); seed:rxn07927;2',3'-cyclic GMP_P Source

153. D-Glycerate 2-phosphate transport in/out via proton symport (r_4444)
   H+ [extracellular] + 2-phospho-D-glyceric acid [extracellular] <-> 2-phospho-D-glyceric acid [cytoplasm] + H+ [cytoplasm]
   MetaNetX MNXR94824
   Note: added after the Biolog update (PR #149); seed:rxn05474;2-phospho-D-glyceric acid_P Source

154. 3-Phospho-D-glycerate transport in/out via proton symport (r_4445)
   H+ [extracellular] + 3-phosphonato-D-glycerate(3-) [extracellular] <-> 3-phosphonato-D-glycerate(3-) [cytoplasm] + H+ [cytoplasm]
   MetaNetX MNXR94973
   Note: added after the Biolog update (PR #149); seed:rxn05479;3-phosphonato-D-glycerate(3-)_P Source

155. D-glucose 1-phosphate transport via diffusion (r_4446)
   D-glucose 1-phosphate [extracellular] <-> D-glucose 1-phosphate [cytoplasm]
   MetaNetX MNXR99849
   Note: added after the Biolog update (PR #149); seed:rxn08545;D-glucose 1-phosphate_P Source

156. carbamoyl phosphate nuclear transport via diffusion (r_4447)
   carbamoyl phosphate [extracellular] <-> carbamoyl phosphate [cytoplasm]
   MetaNetX MNXR96488
   Note: added after the Biolog update (PR #149); seed:rxn09823;carbamoyl phosphate_P Source

157. Met-Ala transport via proton symport (extracellular to cytosol) (r_4448)
   H+ [extracellular] + Met-Ala [extracellular] <-> H+ [cytoplasm] + Met-Ala [cytoplasm]
   Genes: DAL5 or PTR2
   Note: added after the Biolog update (PR #149); Met-Ala_N Source

158. O-Phospho-L-serine transport in via proton symport (r_4450)
   H+ [extracellular] + 3-phospho-serine [extracellular] <-> 3-phospho-serine [cytoplasm] + H+ [cytoplasm]
   MetaNetX MNXR103245
   Note: added after the Biolog update (PR #149); seed:rxn05640;3-phospho-serine_P Source

159. GMP transport via proton symport (r_4451)
   H+ [extracellular] + GMP [extracellular] <-> GMP [cytoplasm] + H+ [cytoplasm]
   MetaNetX MNXR100385
   Note: added after the Biolog update (PR #149); seed:rxn05471;GMP_P Source

160. myo-inositol phosphate transport via diffusion (extracellular to periplasm) (r_4452)
   myo-inositol hexakisphosphate [extracellular] <-> myo-inositol hexakisphosphate [cytoplasm]
   MetaNetX MNXR101585
   Note: added after the Biolog update (PR #149); seed:rxn08925;myo-inositol hexakisphosphate_P Source

161. D-glucose 6-phosphate transport (r_4453)
   D-glucose 6-phosphate [extracellular] <-> D-glucose 6-phosphate [cytoplasm]
   MetaNetX MNXR99915
   Note: added after the Biolog update (PR #149); bigg:G6Ptex;D-glucose 6-phosphate_P Source | MetaNetX ID curated (PR #220)

162. UMP transport (r_4454)
   UMP [extracellular] <-> UMP [cytoplasm]
   MetaNetX MNXR105127
   Note: added after the Biolog update (PR #149); rhea:27926;UMP_P Source

163. Phosphoenolpyruvate transport in via proton symport (r_4455)
   H+ [extracellular] + phosphoenolpyruvate [extracellular] <-> H+ [cytoplasm] + phosphoenolpyruvate [cytoplasm]
   MetaNetX MNXR102493
   Note: added after the Biolog update (PR #149); seed:rxn05630;phosphoenolpyruvate_P Source

164. Mannose 6-phosphate transport via diffusion (extracellular to periplasm) (r_4456)
   D-mannose 6-phosphate [extracellular] <-> D-mannose 6-phosphate [cytoplasm]
   MetaNetX MNXR101385
   Note: added after the Biolog update (PR #149); seed:rxn08880;D-mannose 6-phosphate_P Source

165. 6-Phospho-D-gluconate transport in/out via proton symport (r_4458)
   H+ [extracellular] + 6-phospho-D-gluconate [extracellular] <-> 6-phospho-D-gluconate [cytoplasm] + H+ [cytoplasm]
   MetaNetX MNXR95102
   Note: added after the Biolog update (PR #149); seed:rxn05482;6-phospho-D-gluconate_P Source

166. MAN1P transport in/out via proton symport (r_4459)
   H+ [extracellular] + D-mannose 1-phosphate [extracellular] <-> D-mannose 1-phosphate [cytoplasm] + H+ [cytoplasm]
   MetaNetX MNXR101377
   Note: added after the Biolog update (PR #149); seed:rxn05609;D-mannose 1-phosphate_P Source

167. Pyrophosphate transport in via proton symport (r_4460)
   2 H+ [extracellular] + diphosphate [extracellular] <-> diphosphate [cytoplasm] + 2 H+ [cytoplasm]
   MetaNetX MNXR136667
   Note: added after the Biolog update (PR #149); seed:rxn11395;diphosphate_P Source

168. Choline phosphate intracellular transport (r_4461)
   choline phosphate [extracellular] <-> choline phosphate [cytoplasm]
   MetaNetX MNXR96703
   Note: added after the Biolog update (PR #149); choline phosphate_P Source

169. thiosulfate transport (r_4462)
   thiosulfate [extracellular] <-> thiosulfate [cytoplasm]
   MetaNetX MNXR104966
   Note: added after the Biolog update (PR #149); rhea:32807;thiosulfate_S Source

170. AMP transport in/out via proton symport (r_4463)
   H+ [extracellular] + AMP [extracellular] <-> AMP [cytoplasm] + H+ [cytoplasm]
   MetaNetX MNXR95831
   Note: added after the Biolog update (PR #149); seed:rxn05497;AMP_P Source

171. 23cAMP transport via diffusion (extracellular to periplasm) (r_4464)
   2',3'-cyclic AMP [extracellular] <-> 2',3'-cyclic AMP [cytoplasm]
   MetaNetX MNXR94718
   Note: added after the Biolog update (PR #149); seed:rxn07925;2',3'-cyclic AMP_P Source

172. Adenosine- 2'-Monophosphate transport in via proton symport (r_4465)
   H+ [extracellular] + adenosine 2'-phosphate [extracellular] <-> adenosine 2'-phosphate [cytoplasm] + H+ [cytoplasm]
   MetaNetX MNXR135007
   Note: added after the Biolog update (PR #149); seed:rxn05721;CMP_P Source

173. CMP transport in/out via proton symport (r_4466)
   H+ [extracellular] + CMP [extracellular] <-> CMP [cytoplasm] + H+ [cytoplasm]
   MetaNetX MNXR96805
   Note: added after the Biolog update (PR #149); seed:rxn05525;CMP_P Source

174. D-glucosamine transport via diffusion (extracellular to periplasm) (r_4467)
   D-Glucosamine [extracellular] <-> D-Glucosamine [cytoplasm]
   MetaNetX MNXR100035
   Note: added after the Biolog update (PR #149); seed:rxn08593;D-Glucosamine_C Source

175. Dihydroxyacetone transport via facilitated diffusion (r_4470)
   glycerone [extracellular] <-> glycerone [cytoplasm]
   MetaNetX MNXR97367
   Note: added after the Biolog update (PR #149); seed:rxn05532;glycerone_C Source

176. Ala-Leu transport via proton symport (extracellular to cytosol) (r_4471)
   H+ [extracellular] + Ala-Leu [extracellular] <-> H+ [cytoplasm] + Ala-Leu [cytoplasm]
   Genes: DAL5 or PTR2
   Note: added after the Biolog update (PR #149); Ala-Leu_N Source

177. L-alanylglycine transport via proton antiport (r_4473)
   H+ [extracellular] + Ala-Gly [extracellular] <-> H+ [cytoplasm] + Ala-Gly [cytoplasm]
   Genes: DAL5 or PTR2
   MetaNetX MNXR137133
   Note: added after the Biolog update (PR #149); seed:rxn12625;Ala-Gly_N Source

178. N-acetyl-L-glutamate transport (r_4475)
   N-acetyl-L-glutamate [extracellular] <-> N-acetyl-L-glutamate [cytoplasm]
   Note: added after the Biolog update (PR #149); N-acetyl-L-glutamate_N Source

179. Lipoamide transport via proton symport (r_4477)
   H+ [extracellular] + lipoamide [extracellular] <-> H+ [cytoplasm] + lipoamide [cytoplasm]
   MetaNetX MNXR137094
   Note: added after the Biolog update (PR #149); seed:rxn12577;lipoamide_S Source

180. L-methionine S-oxide transport via diffusion (extracellular) (r_4478)
   L-Methionine S-oxide [extracellular] <-> L-Methionine S-oxide [cytoplasm]
   MetaNetX MNXR101483
   Note: added after the Biolog update (PR #149); seed:rxn08915;L-Methionine S-oxide_S Source

181. Cysteamine transport via proton antiport (r_4480)
   H+ [extracellular] + cysteamine [extracellular] <-> H+ [cytoplasm] + cysteamine [cytoplasm]
   MetaNetX MNXR137130
   Note: added after the Biolog update (PR #149); seed:rxn12622;cysteamine S-phosphate_P Source

182. Ca(2+) transport (r_4587)
   H+ [extracellular] + Ca(2+) [extracellular] <-> H+ [cytoplasm] + Ca(2+) [cytoplasm]
   Genes: SMF1
   MetaNetX MNXR96437
   Note: added for BiomassUpdate (PR #174)

183. chloride transport (r_4588)
   chloride [extracellular] <-> chloride [cytoplasm]
   Genes: BOR1
   MetaNetX MNXR96797
   Note: added for BiomassUpdate (PR #174)

184. Cu2(+) transport (r_4589)
   H+ [extracellular] + Cu2(+) [extracellular] <-> H+ [cytoplasm] + Cu2(+) [cytoplasm]
   Genes: SMF1
   MetaNetX MNXR126350
   Note: added for BiomassUpdate (PR #174)

185. Mn(2+) transport (r_4590)
   H+ [extracellular] + Mn(2+) [extracellular] <-> H+ [cytoplasm] + Mn(2+) [cytoplasm]
   Genes: ALR1
   MetaNetX MNXR101669
   Note: added for BiomassUpdate (PR #174)

186. Zn(2+) transport (r_4591)
   H+ [extracellular] + Zn(2+) [extracellular] <-> H+ [cytoplasm] + Zn(2+) [cytoplasm]
   Genes: ZRT1 or ZRT2
   MetaNetX MNXR105278
   Note: added for BiomassUpdate (PR #174)

187. Mg(2+) transport (r_4592)
   H+ [extracellular] + Mg(2+) [extracellular] <-> H+ [cytoplasm] + Mg(2+) [cytoplasm]
   Genes: HIP1 or ALR1
   MetaNetX MNXR101553
   Note: added for BiomassUpdate (PR #174)

188. ethyl hexanoate transport (r_4639)
   ethyl hexanoate [cytoplasm] <-> ethyl hexanoate [extracellular]
   Note: added for FA ester pathways (PR #190)

189. ethyl octanoate transport (r_4640)
   ethyl octanoate [cytoplasm] <-> ethyl octanoate [extracellular]
   Note: added for FA ester pathways (PR #190)

190. ethyl butanoate transport (r_4641)
   ethyl butanoate [cytoplasm] <-> ethyl butanoate [extracellular]
   Note: added for FA ester pathways (PR #190)

191. hexyl acetate transport (r_4642)
   hexyl acetate [cytoplasm] -> hexyl acetate [extracellular]
   Note: added for FA ester pathways (PR #190)

192. ethyl decanoate transport (r_4643)
   ethyl decanoate [cytoplasm] -> ethyl decanoate [extracellular]
   Note: added for FA ester pathways (PR #190)

193. propanal transport, cytosol (r_4656)
   propanal [cytoplasm] <-> propanal [extracellular]
   Note: added for FA ester pathways (PR #190)

194. 1-propyl alcohol transport, cytosol (r_4657)
   propanol [cytoplasm] <-> propanol [extracellular]
   Note: added for FA ester pathways (PR #190)

195. methional transport, cytosol (r_4665)
   methional [cytoplasm] <-> methional [extracellular]
   Note: added for FA ester pathways (PR #190)

196. methionol transport, cytosol (r_4666)
   methionol [cytoplasm] <-> methionol [extracellular]
   Note: added for FA ester pathways (PR #190)

197. (4-hydroxyphenyl)acetaldehyde transport, cytosol (r_4674)
   (4-hydroxyphenyl)acetaldehyde [cytoplasm] <-> (4-hydroxyphenyl)acetaldehyde [extracellular]
   Note: added for FA ester pathways (PR #190)

198. tyrosol transport, cytosol (r_4675)
   tyrosol [cytoplasm] <-> tyrosol [extracellular]
   Note: added for FA ester pathways (PR #190)

199. tyrosyl acetate transport (r_4688)
   tyrosyl acetate [cytoplasm] -> tyrosyl acetate [extracellular]
   Note: added for FA ester pathways (PR #190)

200. methionyl acetate transport (r_4691)
   methionyl acetate [cytoplasm] -> methionyl acetate [extracellular]
   Note: added for FA ester pathways (PR #190)

201. propyl acetate transport (r_4694)
   propyl acetate [cytoplasm] -> propyl acetate [extracellular]
   Note: added for FA ester pathways (PR #190)

202. ethyl propionate transport (r_4698)
   ethyl propionate [cytoplasm] -> ethyl propionate [extracellular]
   Genes: AQR1 or JEN1
   Note: added for FA ester pathways (PR #190)

203. ethyl-(2S)-lactate transport (r_4726)
   ethyl (2S)-lactate [cytoplasm] <-> ethyl (2S)-lactate [extracellular]
   Note: Volatile esters and polyphosphate curation (PR #337)

204. ethyl-(2R)-lactate transport (r_4728)
   ethyl (2R)-lactate [cytoplasm] <-> ethyl (2R)-lactate [extracellular]
   Note: Volatile esters and polyphosphate curation (PR #337)

205. diethyl-succinate transport (r_4730)
   diethyl succinate [cytoplasm] <-> diethyl succinate [extracellular]
   Note: Volatile esters and polyphosphate curation (PR #337)

206. monoethyl-succinate transport (r_4732)
   monoethyl succinate [cytoplasm] <-> monoethyl succinate [extracellular]
   Note: Volatile esters and polyphosphate curation (PR #337)

207. ethyl-benzoate transport (r_4734)
   ethyl benzoate [cytoplasm] <-> ethyl benzoate [extracellular]
   Note: Volatile esters and polyphosphate curation (PR #337)

208. ethyl-pyruvate transport (r_4736)
   ethyl pyruvate [cytoplasm] <-> ethyl pyruvate [extracellular]
   Note: Volatile esters and polyphosphate curation (PR #337)

209. benzyl-acetate transport (r_4738)
   benzyl acetate [cytoplasm] <-> benzyl acetate [extracellular]
   Note: Volatile esters and polyphosphate curation (PR #337)

210. ethyl-isobutyrate transport (r_4740)
   ethyl isobutyrate [cytoplasm] <-> ethyl isobutyrate [extracellular]
   Note: Volatile esters and polyphosphate curation (PR #337)

211. ethyl-2-methylbutyrate transport (r_4742)
   ethyl 2-methylbutyrate [cytoplasm] <-> ethyl 2-methylbutyrate [extracellular]
   Note: Volatile esters and polyphosphate curation (PR #337)

212. choline transport (r_1125)
   choline [extracellular] + H+ [extracellular] -> choline [cytoplasm] + H+ [cytoplasm]
   Genes: HNM1
   MetaNetX MNXR96692

213. Protein PNS1 (pH nine-sensitive protein 1) (r_4332)
   choline [cytoplasm] <-> choline [extracellular]
   Genes: PNS1
   Note: added after new annotation (PR #142)